EMBL GEMs Microvirga massiliensis JC119: Glutamate metabolism
Organism: Microvirga massiliensis JC119
5 reactions and 9 genes.
The model file names no subsystems; reactions are grouped by the subsystem or pathway that their identifiers have in BiGG, VMH, KEGG or MetaCyc, so a group may be only a fragment of its pathway.

- ATP + L-Glutamate + Ammonium => ADP + L-Glutamine + H+ + Phosphate in the cytosol. Glutamine synthetase (EC 6.3.1.2), encoded by WP_046862879.1 or WP_046863332.1 or WP_046868730.1.
- L-Glutamine + H2O => L-Glutamate + Ammonium in the cytosol. Glutaminase (EC 6.3.5.5), encoded by WP_046861647.1 or WP_082145924.1.
- L-Glutamate + H2O + NAD+ => 2-Oxoglutarate + H+ + NADH + Ammonium in the cytosol. Glutamate dehydrogenase  NAD (EC 1.4.1.4), encoded by WP_052763668.1.
- L-Glutamate + H2O + NADP+ <=> 2-Oxoglutarate + H+ + NADPH + Ammonium in the cytosol. Glutamate dehydrogenase (NADP) (EC 1.4.1.4), encoded by WP_046864328.1.
- 2-Oxoglutarate + L-Glutamine + H+ + NADPH => 2 L-Glutamate + NADP+ in the cytosol. Glutamate synthase (NADPH) (EC 1.4.1.13), encoded by WP_046862618.1 and WP_082145212.1.

Genes: WP_046862879.1, WP_046863332.1, WP_046868730.1, WP_052763668.1, WP_046864328.1, WP_046861647.1, WP_082145924.1, WP_046862618.1, WP_082145212.1